# 2-Oxocarboxylic acid metabolism - Streptomyces harbinensis
KEGG pathway shar01210
Organism: Streptomyces harbinensis (Prokaryotes > Bacteria > Actinomycetota > Streptomyces)
Genes are placed on KEGG's reference pathway by orthology. The organism may not use every step.
Only part of this genome's gene assignments is listed here.
Class: Pathway map

2-Oxocarboxylic acids, also called 2-oxo acids and alpha-keto acids, are the most elementary set of metabolites that includes pyruvate (2-oxopropanoate), 2-oxobutanoate, oxaloacetate (2-oxosuccinate) and 2-oxoglutarate. This diagram illustrates the architecture of chain extension and modification reaction modules for 2-oxocarboxylic acids. The chain extension module RM001 is a tricarboxylic pathway where acetyl-CoA derived carbon is used to extend the chain length by one. The chain modification modules RM002 (including RM032) and RM033, together with a reductive amination step (RC00006 or RC00036), generate basic and branched-chain amino acids, respectively. The modification module RM030 is used in the biosynthesis of glucosinolates, a class of plant secondary metabolites, for conversion to oxime followed by addition of thio-glucose moiety. Furthermore, the chain extension from 2-oxoadipate to 2-oxosuberate is followed by coenzyme B biosynthesis in methonogenic archaea.

## Valine/isoleucine biosynthesis, pyruvate => valine / 2-oxobutanoate => isoleucine (module M00019, complete in this genome)
Step 1: Pyruvate => (S)-2-Acetolactate. (S)-2-Acetolactate + CO2 <=> 2 Pyruvate (R00226, EC 2.2.1.6). Catalysed by acetolactate synthase I/II/III large subunit: HUT13_21575; acetolactate synthase I/III small subunit: ilvN (HUT13_21580).
Step 2: (S)-2-Acetolactate <=> 3-Hydroxy-3-methyl-2-oxobutanoic acid (R05071, EC 1.1.1.86). Catalysed by ketol-acid reductoisomerase: ilvC (HUT13_21585).
Step 3: 3-Hydroxy-3-methyl-2-oxobutanoic acid => (R)-2,3-Dihydroxy-3-methylbutanoate. (R)-2,3-Dihydroxy-3-methylbutanoate + NADP+ <=> 3-Hydroxy-3-methyl-2-oxobutanoic acid + NADPH + H+ (R04440, EC 1.1.1.86). Catalysed by ketol-acid reductoisomerase: ilvC.
- Alternative to steps 2-3: (S)-2-Acetolactate => (R)-2,3-Dihydroxy-3-methylbutanoate. (R)-2,3-Dihydroxy-3-methylbutanoate + NADP+ <=> (S)-2-Acetolactate + NADPH + H+ (R04439, EC 1.1.1.86). Catalysed by ketol-acid reductoisomerase: ilvC.
Step 4: (R)-2,3-Dihydroxy-3-methylbutanoate => 3-Methyl-2-oxobutanoic acid. (R)-2,3-Dihydroxy-3-methylbutanoate <=> 3-Methyl-2-oxobutanoic acid + H2O (R04441, EC 4.2.1.9). Catalysed by dihydroxy-acid dehydratase: ilvD (HUT13_10200).
Step 5: 3-Methyl-2-oxobutanoic acid <=> L-Valine. L-Valine + 2-Oxoglutarate <=> 3-Methyl-2-oxobutanoic acid + L-Glutamate (R01214, EC 2.6.1.42). Catalysed by branched-chain amino acid aminotransferase: HUT13_02655, HUT13_21640.
Step 6: New starting compound: 2-Oxobutanoate => (S)-2-Aceto-2-hydroxybutanoate. Pyruvate + 2-Oxobutanoate <=> (S)-2-Aceto-2-hydroxybutanoate + CO2 (R08648, EC 2.2.1.6). Catalysed by acetolactate synthase I/II/III large subunit: HUT13_21575; acetolactate synthase I/III small subunit: ilvN.
Step 7: (S)-2-Aceto-2-hydroxybutanoate <=> (R)-3-Hydroxy-3-methyl-2-oxopentanoate (R05069, EC 1.1.1.86). Catalysed by ketol-acid reductoisomerase: ilvC.
Step 8: (R)-3-Hydroxy-3-methyl-2-oxopentanoate => (R)-2,3-Dihydroxy-3-methylpentanoate. (R)-2,3-Dihydroxy-3-methylpentanoate + NADP+ <=> (R)-3-Hydroxy-3-methyl-2-oxopentanoate + NADPH + H+ (R05068, EC 1.1.1.86). Catalysed by ketol-acid reductoisomerase: ilvC.
Step 9: (R)-2,3-Dihydroxy-3-methylpentanoate => (S)-3-Methyl-2-oxopentanoic acid. (R)-2,3-Dihydroxy-3-methylpentanoate <=> (S)-3-Methyl-2-oxopentanoic acid + H2O (R05070, EC 4.2.1.9). Catalysed by dihydroxy-acid dehydratase: ilvD.
Step 10: (S)-3-Methyl-2-oxopentanoic acid <=> L-Isoleucine. L-Isoleucine + 2-Oxoglutarate <=> (S)-3-Methyl-2-oxopentanoic acid + L-Glutamate (R02199, EC 2.6.1.42). Catalysed by branched-chain amino acid aminotransferase: HUT13_02655, HUT13_21640.

## Citrate cycle, first carbon oxidation, oxaloacetate => 2-oxoglutarate (module M00010, complete in this genome)
Step 1: Oxaloacetate + Acetyl-CoA => Citrate. Citrate + CoA <=> Acetyl-CoA + H2O + Oxaloacetate (R00351, EC 2.3.3.1). Catalysed by citrate synthase: HUT13_11075, HUT13_20405.
Step 2: Citrate => Isocitrate. Citrate <=> cis-Aconitate + H2O (R01325, EC 4.2.1.3). Catalysed by aconitate hydratase: acnA (HUT13_23235). Then: Isocitrate <=> cis-Aconitate + H2O (R01900, EC 4.2.1.3). Catalysed by aconitate hydratase: acnA. Alternatively: Citrate <=> Isocitrate (R01324, EC 4.2.1.3). Catalysed by aconitate hydratase: acnA.
Step 3: Isocitrate => 2-Oxoglutarate. Isocitrate + NADP+ <=> Oxalosuccinate + NADPH + H+ (R01899, EC 1.1.1.42). Catalysed by isocitrate dehydrogenase: HUT13_17320. Then: Oxalosuccinate <=> 2-Oxoglutarate + CO2 (R00268, EC 1.1.1.42). Catalysed by isocitrate dehydrogenase: HUT13_17320. Alternatively: Isocitrate + NADP+ <=> 2-Oxoglutarate + CO2 + NADPH + H+ (R00267, EC 1.1.1.42). Catalysed by isocitrate dehydrogenase: HUT13_17320.

## Ornithine biosynthesis, glutamate => ornithine (module M00028, complete in this genome)
Step 1: L-Glutamate => N-Acetyl-L-glutamate. Acetyl-CoA + L-Glutamate <=> CoA + N-Acetyl-L-glutamate (R00259, EC 2.3.1.1). Catalysed by amino-acid N-acetyltransferase: HUT13_12060; glutamate N-acetyltransferase / amino-acid N-acetyltransferase: argJ (HUT13_02825); N-acetylglutamate synthase: HUT13_18375.
Step 2: N-Acetyl-L-glutamate => N-Acetyl-L-glutamate 5-phosphate. ATP + N-Acetyl-L-glutamate <=> ADP + N-Acetyl-L-glutamate 5-phosphate (R02649, EC 2.7.2.8). Catalysed by acetylglutamate kinase: argB (HUT13_02820).
Step 3: N-Acetyl-L-glutamate 5-phosphate => N-Acetyl-L-glutamate 5-semialdehyde. N-Acetyl-L-glutamate 5-semialdehyde + Orthophosphate + NADP+ <=> N-Acetyl-L-glutamate 5-phosphate + NADPH + H+ (R03443, EC 1.2.1.38). Catalysed by N-acetyl-gamma-glutamyl-phosphate reductase: HUT13_02830.
Step 4: N-Acetyl-L-glutamate 5-semialdehyde => N-Acetylornithine. N-Acetylornithine + 2-Oxoglutarate <=> N-Acetyl-L-glutamate 5-semialdehyde + L-Glutamate (R02283, EC 2.6.1.11). Catalysed by acetylornithine/N-succinyldiaminopimelate aminotransferase: HUT13_02815.
Step 5: N-Acetylornithine => L-Ornithine. N-Acetylornithine + L-Glutamate <=> L-Ornithine + N-Acetyl-L-glutamate (R02282, EC 2.3.1.35). Catalysed by glutamate N-acetyltransferase / amino-acid N-acetyltransferase: argJ.

## Leucine biosynthesis, 2-oxoisovalerate => 2-oxoisocaproate (module M00432, complete in this genome)
Step 1: 3-Methyl-2-oxobutanoic acid + Acetyl-CoA => alpha-Isopropylmalate. alpha-Isopropylmalate + CoA <=> Acetyl-CoA + 3-Methyl-2-oxobutanoic acid + H2O (R01213, EC 2.3.3.13). Catalysed by 2-isopropylmalate synthase: leuA (HUT13_08090), HUT13_21645.
Step 2: alpha-Isopropylmalate => (2R,3S)-3-Isopropylmalate. alpha-Isopropylmalate <=> 2-Isopropylmaleate + H2O (R03968, EC 4.2.1.33). Catalysed by 3-isopropylmalate/(R)-2-methylmalate dehydratase large subunit: leuC (HUT13_21765); 3-isopropylmalate/(R)-2-methylmalate dehydratase small subunit: leuD (HUT13_21770). Then: (2R,3S)-3-Isopropylmalate <=> 2-Isopropylmaleate + H2O (R04001, EC 4.2.1.33). Catalysed by 3-isopropylmalate/(R)-2-methylmalate dehydratase large subunit: leuC; 3-isopropylmalate/(R)-2-methylmalate dehydratase small subunit: leuD.
Step 3: (2R,3S)-3-Isopropylmalate => 4-Methyl-2-oxopentanoate. (2R,3S)-3-Isopropylmalate + NAD+ <=> (2S)-2-Isopropyl-3-oxosuccinate + NADH + H+ (R04426, EC 1.1.1.85). Catalysed by 3-isopropylmalate dehydrogenase: HUT13_21635. Then: 4-Methyl-2-oxopentanoate + CO2 <=> (2S)-2-Isopropyl-3-oxosuccinate (R01652). Non-enzymatic.

## Ectoine biosynthesis, aspartate => ectoine (module M00033, complete in this genome)
Step 1: L-Aspartate => 4-Phospho-L-aspartate. ATP + L-Aspartate <=> ADP + 4-Phospho-L-aspartate (R00480, EC 2.7.2.4). Catalysed by aspartate kinase: HUT13_12935.
Step 2: 4-Phospho-L-aspartate => L-Aspartate 4-semialdehyde. L-Aspartate 4-semialdehyde + Orthophosphate + NADP+ <=> 4-Phospho-L-aspartate + NADPH + H+ (R02291, EC 1.2.1.11). Catalysed by aspartate-semialdehyde dehydrogenase: HUT13_04280.
Step 3: L-Aspartate 4-semialdehyde => L-2,4-Diaminobutanoate. L-Glutamate + L-Aspartate 4-semialdehyde <=> 2-Oxoglutarate + L-2,4-Diaminobutanoate (R06977, EC 2.6.1.76). Catalysed by diaminobutyrate-2-oxoglutarate transaminase: ectB (HUT13_04735).
Step 4: L-2,4-Diaminobutanoate => N(gamma)-Acetyldiaminobutyrate. L-2,4-Diaminobutanoate + Acetyl-CoA <=> N(gamma)-Acetyldiaminobutyrate + CoA (R06978, EC 2.3.1.178). Catalysed by L-2,4-diaminobutyric acid acetyltransferase: ectA (HUT13_04730).
Step 5: N(gamma)-Acetyldiaminobutyrate => Ectoine. N(gamma)-Acetyldiaminobutyrate <=> H2O + Ectoine (R06979, EC 4.2.1.108). Catalysed by L-ectoine synthase: HUT13_04740.

## Isoleucine biosynthesis, pyruvate => 2-oxobutanoate (module M00535, partly present)
Step 1: Pyruvate => (R)-2-Methylmalate. Reaction R07399.
Step 2: (R)-2-Methylmalate => 2-Methylmaleate. (R)-2-Methylmalate <=> 2-Methylmaleate + H2O (R03896, EC 4.2.1.35). Catalysed by 3-isopropylmalate/(R)-2-methylmalate dehydratase large subunit: leuC; 3-isopropylmalate/(R)-2-methylmalate dehydratase small subunit: leuD.
Step 3: 2-Methylmaleate => D-erythro-3-Methylmalate. 2-Methylmaleate + H2O <=> D-erythro-3-Methylmalate (R03898, EC 4.2.1.35). Catalysed by 3-isopropylmalate/(R)-2-methylmalate dehydratase large subunit: leuC; 3-isopropylmalate/(R)-2-methylmalate dehydratase small subunit: leuD.
Step 4: D-erythro-3-Methylmalate => 2-Oxobutanoate. 2-Oxobutanoate + CO2 + NADH + H+ <=> D-erythro-3-Methylmalate + NAD+ (R00994, EC 1.1.1.85). Catalysed by 3-isopropylmalate dehydrogenase: HUT13_21635.

## Further reactions
- 2-Oxoglutarate <=> L-Glutamate. L-Alanine + 2-Oxoglutarate <=> Pyruvate + L-Glutamate (R00258, EC 2.6.1.2). Catalysed by alanine-synthesizing transaminase: HUT13_17965.
- Links 2-Oxoglutarate + L-Phenylalanine and L-Glutamate + Phenylpyruvate. L-Phenylalanine + 2-Oxoglutarate <=> Phenylpyruvate + L-Glutamate (R00694, EC 2.6.1.1). Catalysed by aspartate aminotransferase: HUT13_05540, HUT13_09385.
- Links 2-Oxoglutarate + L-Tyrosine and L-Glutamate + 3-(4-Hydroxyphenyl)pyruvate. L-Tyrosine + 2-Oxoglutarate <=> 3-(4-Hydroxyphenyl)pyruvate + L-Glutamate (R00734, EC 2.6.1.1). Catalysed by aspartate aminotransferase: HUT13_05540, HUT13_09385.
- 2-Oxoglutarate => Succinyl-CoA. 2 Reduced ferredoxin + Succinyl-CoA + CO2 + 2 H+ <=> 2 Oxidized ferredoxin + 2-Oxoglutarate + CoA (R01197, EC 1.2.7.11, 1.2.7.3). Catalysed by 2-oxoglutarate/2-oxoacid ferredoxin oxidoreductase subunit alpha: HUT13_09775; 2-oxoglutarate/2-oxoacid ferredoxin oxidoreductase subunit beta: HUT13_09780.
- 2-Oxoglutarate => Succinyl-CoA. 2-Oxoglutarate + CoA + NAD+ <=> Succinyl-CoA + CO2 + NADH + H+ (R08549, EC 1.2.1.105). Catalysed by dihydrolipoyl dehydrogenase: lpdA (HUT13_06285), lpdA (HUT13_12285); multifunctional 2-oxoglutarate metabolism enzyme: HUT13_20200.
- 2-Oxoadipate => Glutaryl-CoA. 2-Oxoadipate + CoA + NAD+ <=> Glutaryl-CoA + CO2 + NADH + H+ (R01933, EC 1.2.1.-). Catalysed by dihydrolipoyl dehydrogenase: lpdA.
- Pyruvate => Acetyl-CoA. Pyruvate + CoA + NAD+ <=> Acetyl-CoA + CO2 + NADH + H+ (R00209, EC 1.2.1.104). Catalysed by pyruvate dehydrogenase E1 component: aceE (HUT13_06300), aceE (HUT13_07165); dihydrolipoyl dehydrogenase: lpdA.
- Pyruvate => Acetyl-CoA. 2 Reduced ferredoxin + Acetyl-CoA + CO2 + 2 H+ <=> 2 Oxidized ferredoxin + Pyruvate + CoA (R01196, EC 1.2.7.11). Catalysed by 2-oxoglutarate/2-oxoacid ferredoxin oxidoreductase subunit alpha: HUT13_09775; 2-oxoglutarate/2-oxoacid ferredoxin oxidoreductase subunit beta: HUT13_09780.
- 3-Methyl-2-oxobutanoic acid => 2-Methylpropanoyl-CoA. 3-Methyl-2-oxobutanoic acid + CoA + NAD+ <=> 2-Methylpropanoyl-CoA + CO2 + NADH + H+ (R01210, EC 1.2.1.25). Catalysed by 2-oxoisovalerate dehydrogenase E1 component subunit alpha: pdhA (HUT13_14380), HUT13_14475; 2-oxoisovalerate dehydrogenase E1 component subunit beta: HUT13_14385, HUT13_14470; dihydrolipoyl dehydrogenase: lpdA; 2-oxoisovalerate dehydrogenase E2 component (dihydrolipoyl transacylase): HUT13_14465.
- 2-Oxobutanoate <=> (S)-2-Aminobutanoate. (S)-2-Aminobutanoate + 2-Oxoglutarate <=> 2-Oxobutanoate + L-Glutamate (R10991, EC 2.6.1.42). Catalysed by branched-chain amino acid aminotransferase: HUT13_02655, HUT13_21640.
- (S)-3-Methyl-2-oxopentanoic acid => (S)-2-Methylbutanoyl-CoA. (S)-3-Methyl-2-oxopentanoic acid + CoA + NAD+ <=> (S)-2-Methylbutanoyl-CoA + CO2 + NADH + H+ (R03171, EC 1.2.1.25). Catalysed by 2-oxoisovalerate dehydrogenase E1 component subunit alpha: pdhA, HUT13_14475; 2-oxoisovalerate dehydrogenase E1 component subunit beta: HUT13_14385, HUT13_14470; dihydrolipoyl dehydrogenase: lpdA; 2-oxoisovalerate dehydrogenase E2 component (dihydrolipoyl transacylase): HUT13_14465.
- Oxaloacetate <=> L-Aspartate. L-Aspartate + 2-Oxoglutarate <=> Oxaloacetate + L-Glutamate (R00355, EC 2.6.1.1). Catalysed by aspartate aminotransferase: HUT13_05540, HUT13_09385.
- alpha-Isopropylmalate => (2R,3S)-3-Isopropylmalate. (2R,3S)-3-Isopropylmalate <=> alpha-Isopropylmalate (R10170, EC 4.2.1.33). Catalysed by 3-isopropylmalate/(R)-2-methylmalate dehydratase large subunit: leuC; 3-isopropylmalate/(R)-2-methylmalate dehydratase small subunit: leuD.
- (2R,3S)-3-Isopropylmalate => 4-Methyl-2-oxopentanoate. (2R,3S)-3-Isopropylmalate + NAD+ <=> 4-Methyl-2-oxopentanoate + CO2 + NADH + H+ (R10052, EC 1.1.1.85). Catalysed by 3-isopropylmalate dehydrogenase: HUT13_21635.
- 4-Methyl-2-oxopentanoate <=> L-Leucine. L-Leucine + 2-Oxoglutarate <=> 4-Methyl-2-oxopentanoate + L-Glutamate (R01090, EC 2.6.1.42). Catalysed by branched-chain amino acid aminotransferase: HUT13_02655, HUT13_21640.
- 4-Methyl-2-oxopentanoate => 3-Methylbutanoyl-CoA. 4-Methyl-2-oxopentanoate + CoA + NAD+ <=> 3-Methylbutanoyl-CoA + CO2 + NADH + H+ (R01651, EC 1.2.1.25). Catalysed by 2-oxoisovalerate dehydrogenase E1 component subunit alpha: pdhA, HUT13_14475; 2-oxoisovalerate dehydrogenase E1 component subunit beta: HUT13_14385, HUT13_14470; dihydrolipoyl dehydrogenase: lpdA; 2-oxoisovalerate dehydrogenase E2 component (dihydrolipoyl transacylase): HUT13_14465.
- 2-(2'-Methylthio)ethylmalic acid <=> 3-(2'-Methylthio)ethylmalic acid (R08620, EC 4.2.1.170). Catalysed by 3-isopropylmalate/(R)-2-methylmalate dehydratase large subunit: leuC.
- Links 2-Oxo-5-methylthiopentanoic acid and Homomethionine. 2-Oxo-5-methylthiopentanoic acid + L-Amino acid <=> Homomethionine + 2-Oxo acid (R08622, EC 2.6.1.-). Catalysed by branched-chain amino acid aminotransferase: HUT13_02655, HUT13_21640.
- 2-(3'-Methylthio)propylmalic acid <=> 3-(3'-Methylthio)propylmalic acid (R08624, EC 4.2.1.170). Catalysed by 3-isopropylmalate/(R)-2-methylmalate dehydratase large subunit: leuC.
- Links 2-Oxo-6-methylthiohexanoic acid and Dihomomethionine. 2-Oxo-6-methylthiohexanoic acid + L-Amino acid <=> Dihomomethionine + 2-Oxo acid (R08626, EC 2.6.1.-). Catalysed by branched-chain amino acid aminotransferase: HUT13_02655, HUT13_21640.
- 2-(4'-Methylthio)butylmalic acid <=> 3-(4'-Methylthio)butylmalic acid (R08628, EC 4.2.1.170). Catalysed by 3-isopropylmalate/(R)-2-methylmalate dehydratase large subunit: leuC.
- 2-(5'-Methylthio)pentylmalic acid <=> 3-(5'-Methylthio)pentylmalic acid (R08634, EC 4.2.1.170). Catalysed by 3-isopropylmalate/(R)-2-methylmalate dehydratase large subunit: leuC.
- 2-(6'-Methylthio)hexylmalic acid <=> 3-(6'-Methylthio)hexylmalic acid (R08641, EC 4.2.1.170). Catalysed by 3-isopropylmalate/(R)-2-methylmalate dehydratase large subunit: leuC.
- 2-(7'-Methylthio)heptylmalic acid <=> 3-(7'-Methylthio)heptylmalic acid (R08645, EC 4.2.1.170). Catalysed by 3-isopropylmalate/(R)-2-methylmalate dehydratase large subunit: leuC.

## Modules complete in this genome
- Valine/isoleucine biosynthesis, pyruvate => valine / 2-oxobutanoate => isoleucine (M00019)
- Ornithine biosynthesis, glutamate => ornithine (M00028)
- Ectoine biosynthesis, aspartate => ectoine (M00033)
- Citrate cycle, first carbon oxidation, oxaloacetate => 2-oxoglutarate (M00010)
- Citrate cycle, second carbon oxidation, 2-oxoglutarate => oxaloacetate (M00011)
- Leucine biosynthesis, 2-oxoisovalerate => 2-oxoisocaproate (M00432)

## Related pathways
- Citrate cycle (TCA cycle); Arginine biosynthesis; Alanine, aspartate and glutamate metabolism; Glycine, serine and threonine metabolism; Cysteine and methionine metabolism; Valine, leucine and isoleucine biosynthesis; Lysine biosynthesis; Lysine degradation; Pyruvate metabolism; Propanoate metabolism; Methane metabolism
